One subsystem of bin7.mdl (vicru93/Community-scale-metabolic-modelling-in-AD), a genome-scale metabolic model of an organism or community that the file does not name: 4 reactions.
The model file names no subsystems; reactions are grouped by the subsystem or pathway that their identifiers have in BiGG, VMH, KEGG or MetaCyc, so a group may be only a fragment of its pathway.

1. hydrogen transport via diffusion (extracellular to periplasm)
   H2 [cytosol] ⇌ H2 [extracellular space]

2. nitrious oxide transport via diffusion (extracellular to periplasm)
   Nitrous oxide [cytosol] ⇌ Nitrous oxide [extracellular space]

3. sulfite transport via diffusion (extracellular to periplasm)
   Sulfite [cytosol] ⇌ Sulfite [extracellular space]

4. thiosulfate transport via diffusion (extracellular to periplasm)
   H2S2O3 [cytosol] ⇌ H2S2O3 [extracellular space]

Subsystem: Transport, Outer Membrane Porin